Starch and sucrose metabolism in Marvinbryantia formatexigens I-52, DSM 14469
Subsystem of AGORA 1.03 Marvinbryantia formatexigens I-52, DSM 14469, a genome-scale metabolic model of Marvinbryantia formatexigens I-52, DSM 14469. It holds 25 reactions and 29 genes.

reaction | equation | compartment | EC | gene rule | PMID
AMY2e: Alpha-Amylase, Extracellular (Glygn2 -> Glygn4) | glycogen, structure 2 (glycogenin-1,6-{7[1,4-Glc], 4[1,4-Glc]}) + 8 H2O -> 8 D-glucose + glycogen, structure 4 (glycogenin-1,6-{2[1,4-Glc], [1,4-Glc]}) | extracellular space | - | - | -
O16G1e: Oligo-1, 6-Glucosidase (Glygn4 -> Glygn5), Extracellular | glycogen, structure 4 (glycogenin-1,6-{2[1,4-Glc], [1,4-Glc]}) + H2O -> D-glucose + glycogen, structure 5 (glycogenin-2[1,4-Glc]) | extracellular space | - | - | -
GAMYe: Glucoamylase, Extracellular (Glygn5 -> Malt) | glycogen, structure 5 (glycogenin-2[1,4-Glc]) + H2O -> Tyr-194 of apo-glycogenin protein (primer for glycogen synthesis) + Maltose | extracellular space | - | - | -
AMYLOPECTe: Amylopectin hydrolysis | Amylopectin, 900 repeat units + 299 H2O -> 300 maltotriose | extracellular space | - | - | -
BGLA: 1,4-beta-D-Glucan glucohydrolase | cellobiose + H2O -> 2 D-glucose | cytosol | 3.2.1.21, 3.2.1.74 | (478749.5.peg.1544 and 478749.5.peg.1545 and 478749.5.peg.4167) or (478749.5.peg.1690 and 478749.5.peg.170) or (478749.5.peg.1825 and 478749.5.peg.1827) or 478749.5.peg.1966 or 478749.5.peg.2511 or 478749.5.peg.272 or 478749.5.peg.2756 or 478749.5.peg.2853 or 478749.5.peg.299 or (478749.5.peg.3384 and 478749.5.peg.3385) or (478749.5.peg.3443 and 478749.5.peg.3530 and 478749.5.peg.4259) or (478749.5.peg.3877 and 478749.5.peg.3958) | -
MADGBG: beta-glucosidase (methyl-alpha-D-glucoside) | H2O + alpha-Methyl-D-glucoside <-> D-glucose + methanol | cytosol | - | (478749.5.peg.1544 and 478749.5.peg.1545 and 478749.5.peg.4167) or (478749.5.peg.1690 and 478749.5.peg.170) or (478749.5.peg.1825 and 478749.5.peg.1827) or 478749.5.peg.1966 or 478749.5.peg.2511 or 478749.5.peg.272 or 478749.5.peg.2756 or 478749.5.peg.2853 or 478749.5.peg.299 or (478749.5.peg.3384 and 478749.5.peg.3385) or (478749.5.peg.3443 and 478749.5.peg.3530 and 478749.5.peg.4259) or (478749.5.peg.3877 and 478749.5.peg.3958) | -
MBDGBG: beta-glucosidase | H2O + beta-Methylglucoside <-> D-glucose + methanol | cytosol | - | (478749.5.peg.1544 and 478749.5.peg.1545 and 478749.5.peg.4167) or (478749.5.peg.1690 and 478749.5.peg.170) or (478749.5.peg.1825 and 478749.5.peg.1827) or 478749.5.peg.1966 or 478749.5.peg.2511 or 478749.5.peg.272 or 478749.5.peg.2756 or 478749.5.peg.2853 or 478749.5.peg.299 or (478749.5.peg.3384 and 478749.5.peg.3385) or (478749.5.peg.3443 and 478749.5.peg.3530 and 478749.5.peg.4259) or (478749.5.peg.3877 and 478749.5.peg.3958) | -
BGLAr: 1,4-beta-D-Glucan glucohydrolase, reversible | cellobiose + H2O <-> 2 beta D-glucose | cytosol | - | (478749.5.peg.1544 and 478749.5.peg.1545 and 478749.5.peg.4167) or (478749.5.peg.1690 and 478749.5.peg.170) or (478749.5.peg.1825 and 478749.5.peg.1827) or 478749.5.peg.1966 or 478749.5.peg.2511 or 478749.5.peg.272 or 478749.5.peg.2756 or 478749.5.peg.2853 or 478749.5.peg.299 or (478749.5.peg.3384 and 478749.5.peg.3385) or (478749.5.peg.3443 and 478749.5.peg.3530 and 478749.5.peg.4259) or (478749.5.peg.3877 and 478749.5.peg.3958) | -
DEXTRINASE: Maltodextrin glucosidase (dextrin) | Dextrin + 5 H2O -> 6 D-glucose | cytosol | - | 478749.5.peg.469 | -
FFSD: beta-fructofuranosidase | H2O + Sucrose 6-phosphate -> D-Fructose + D-Glucose 6-phosphate | cytosol | 3.2.1.26 | 478749.5.peg.583 | -
ISOMALT: Isomaltose 6-alpha-D-glucanohydrolase | H2O + Isomaltose, Brachiose -> 2 D-glucose | cytosol | - | 478749.5.peg.469 | -
MALT6PH: maltose-6-phosphate hydrolase | H2O + Maltose 6-phosphate -> D-Glucose 6-phosphate + D-glucose | cytosol | - | - | -
TREH: Alpha, Alpha-Trehalase | H2O + Trehalose -> 2 D-glucose | cytosol | 3.2.1.28 | - | -
AMALT1: Amylomaltase (maltotriose) | Maltose + maltotriose -> D-glucose + Maltotetraose | cytosol | 2.4.1.25 | 478749.5.peg.135 or 478749.5.peg.3828 | -
AMALT2: Amylomaltase (maltotetraose) | Maltose + Maltotetraose -> D-glucose + maltopentaose | cytosol | 2.4.1.25 | 478749.5.peg.135 or 478749.5.peg.3828 | -
AMALT3: Amylomaltase (maltopentaose) | Maltose + maltopentaose -> D-glucose + Maltohexaose | cytosol | 2.4.1.25 | 478749.5.peg.135 or 478749.5.peg.3828 | -
AMALT4: Amylomaltase (maltohexaose) | Maltose + Maltohexaose -> D-glucose + maltoheptaose | cytosol | 2.4.1.25 | 478749.5.peg.135 or 478749.5.peg.3828 | -
MLTG5: Maltodextrin glucosidase (maltoheptaose) | H2O + maltoheptaose -> D-glucose + Maltohexaose | cytosol | 3.2.1.20 | 478749.5.peg.469 | -
MLTG4: Maltodextrin glucosidase (maltohexaose) | H2O + Maltohexaose -> D-glucose + maltopentaose | cytosol | 3.2.1.20 | 478749.5.peg.469 | -
MLTG3: Maltodextrin glucosidase (maltopentaose) | H2O + maltopentaose -> D-glucose + Maltotetraose | cytosol | 3.2.1.20, 3.2.1.74 | 478749.5.peg.469 | -
MLTG2: Maltodextrin glucosidase (maltotetraose) | H2O + Maltotetraose -> D-glucose + maltotriose | cytosol | - | 478749.5.peg.469 | -
MLTG1: Maltodextrin Glucosidase (Maltotriose) | H2O + maltotriose -> D-glucose + Maltose | cytosol | 3.2.1.20 | 478749.5.peg.469 | -
MALT: Alpha-Glucosidase | H2O + Maltose -> 2 D-glucose | cytosol | 3.2.1.20 | 478749.5.peg.2693 or 478749.5.peg.469 | -
GLCP3: Glycogen phosphorylase | Glycogen + H+ + phosphate <-> D-Glucose 1-phosphate + glycogen(n-1) | cytosol | - | 478749.5.peg.1401 or 478749.5.peg.3040 | -
GLCS3: Glycogen synthase ADPGlc | ADP alpha-D-glucoside(2-) + glycogen(n-1) <-> ADP + Glycogen | cytosol | - | 478749.5.peg.3308 or 478749.5.peg.4021 | -

Genes: 478749.5.peg.135, 478749.5.peg.3828, 478749.5.peg.1544, 478749.5.peg.1545, 478749.5.peg.4167, 478749.5.peg.1690, 478749.5.peg.170, 478749.5.peg.1825, 478749.5.peg.1827, 478749.5.peg.1966, 478749.5.peg.2511, 478749.5.peg.272, 478749.5.peg.2756, 478749.5.peg.2853, 478749.5.peg.299, 478749.5.peg.3384, 478749.5.peg.3385, 478749.5.peg.3443, 478749.5.peg.3530, 478749.5.peg.4259, 478749.5.peg.3877, 478749.5.peg.3958, 478749.5.peg.469, 478749.5.peg.583, 478749.5.peg.1401, 478749.5.peg.3040, 478749.5.peg.3308, 478749.5.peg.4021, 478749.5.peg.2693